TAURINE AND HYPOTAURINE METABOLISM in an organism or community that the file does not name
Subsystem of reduced_model_S3 (LewisLabUCSD/iCHO3K), a genome-scale metabolic model of an organism or community that the file does not name. It holds 5 reactions and 6 genes.

reaction | equation | compartment | EC | gene rule | PMID
3SALAOX: cysteinesulfinic acid oxidase | o2 + 2 3-sulfino-l-alanine => 2 l-cysteate | cytosol | - | - | -
LCYSTCBOXL: 3-Sulfoalanine carboxy-lyase | H+ + l-cysteate => co2 + taurine c2h7no3s | cytosol | 4.1.1.15, 4.1.1.29 | Csad or Gad1 | -
TAURtcx2: taurine transport (sodium symport) (cytosol to peroxisome) | 2 sodium [cytosol] + chloride [cytosol] + taurine c2h7no3s [cytosol] <=> 2 sodium [peroxisome] + chloride [peroxisome] + taurine c2h7no3s [peroxisome] | several | - | Slc6a6 | -
BiGGRxn36 | H+ + 3-sulfino-l-alanine <=> co2 + hypotaurine; 2-aminoethanesulfinic acid | cytosol | - | Gadl1 or Gad1 or Gad2 | -
CYSAMO: Cysteamine dioxygenase | o2 + cysteamine => H+ + hypotaurine; 2-aminoethanesulfinic acid | cytosol | 1.13.11.19 | LOC113833430 | -

Genes: Gadl1, Gad1, Gad2, LOC113833430, Csad, Slc6a6